C5-Branched dibasic acid metabolism in Candidatus Portiera aleyrodidarum BT-B-HRs
Subsystem of Path2Models BMID000000142507, a genome-scale metabolic model of Candidatus Portiera aleyrodidarum BT-B-HRs. It holds 4 reactions and 5 genes.
The model assigns no subsystems; reactions are grouped by the KEGG pathway of their KEGG reaction, so a group may be only a fragment of its pathway. Arrows are two-way because the pipeline did not curate directions.

reaction | equation | compartment | EC | gene rule | PMID
MNXR15483_i: R03898 | H2O + citraconate(2-) <=> D-erythro-3-methylmalate(2-) | intracellular | 4.2.1.35 | leuD or leuC | -
MNXR14719_i: (2R,3S)-3-methylmalate:NAD+ oxidoreductase | NADH(2-) + CO(2) + 2-oxobutanoate <=> D-erythro-3-methylmalate(2-) + NAD(+) | intracellular | 1.1.1.85, 1.1.1.n5 | leuB | -
MNXR7636_i: (R)-2-Methylmalate hydro-lyase | H2O + citraconate(2-) <=> D-citramalate(2-) | intracellular | 4.2.1.35 | leuD or leuC | -
MNXR392_i: pyruvate:pyruvate acetaldehydetransferase (decarboxylating) | H(+) + 2 pyruvate <=> CO(2) + 2-acetyllactate | intracellular | 2.2.1.6, 4.1.3.18 | ilvB or ilvN | -